One subsystem of 400946.13 (emmamglass/ProbioticsAndWomensHealth), a genome-scale metabolic model of Wohlfahrtiimonas chitiniclastica: 6 reactions and 6 genes.
The model file names no subsystems; reactions are grouped by the subsystem or pathway that their identifiers have in BiGG, VMH, KEGG or MetaCyc, so a group may be only a fragment of its pathway.
Gene identifiers with a prefix, such as brr:C1N80_08300, appear to be sequence matches in KEGG and can belong to other species.

reaction | equation | compartment | EC | gene rule | PMID
ATP:5-fluorouridine 5'-phosphotransferase | 5-Fluorouridine + ATP <=> 5-Fluorouridine monophosphate + ADP + H+ | cytosol | 2.7.1.48 | brr:C1N80_08300 | -
6-Methylthiopurine 5'-Monophosphate Ribonucleotide:Diphosphate Phospho-D-Ribosyltransferase | 6-Methylmercaptopurine + PRPP <=> 6-Methylthioinosine-5'-monophosphate + PPi + H+ | cytosol | 2.4.2.8 | tol:TOL_1349 | -
6-Thioinosine 5'-Monophosphate:Diphosphate Phospho-D-Ribosyltransferase | Mercaptopurine + PRPP <=> 6-Thioinosine 5'-monophosphate + PPi + H+ | cytosol | 2.4.2.8 | tol:TOL_1349 | -
6-thioinosine 5'-monophosphate:NAD+ oxidoreductase | 6-Thioinosine 5'-monophosphate + H2O + NAD <=> 6-Thioxanthine 5'-monophosphate + NADH + H+ | cytosol | 1.1.1.205 | sulf:CAP31_06525 or tpi:TREPR_0226 | -
6-Thioxanthine 5'-Monophosphate:L-Glutamine Amido-Ligase (Amp-Forming) | H2O + ATP + L-Glutamine + 6-Thioxanthine 5'-monophosphate <=> 6-Thioguanosine monophosphate + PPi + AMP + L-Glutamate + 3 H+ | cytosol | 6.3.5.2 | vac:E4Z98_02075 or thio:AYJ59_05280 | -
6-Thioguanosine Monophosphate:Diphosphate Phospho-D-Ribosyltransferase | Thioguanine + PRPP <=> PPi + H+ + 6-Thioguanosine monophosphate | cytosol | 2.4.2.8 | tol:TOL_1349 | -

Genes: brr:C1N80_08300, sulf:CAP31_06525, tpi:TREPR_0226, vac:E4Z98_02075, thio:AYJ59_05280, tol:TOL_1349

Subsystem: Drug metabolism - other enzymes